Model Exported from COBRA Toolbox (emilpaulitz/PCM): MetaCyc:L-histidine biosynthesis
Organism: an organism or community that the file does not name
10 reactions and 10 genes.

- Diphosphate, Pyrophosphate + 1-(5-Phospho-D-ribosyl)-ATP <-> Adenosine 5-triphosphate + 6 H+, proton + 5-Phosphoribosyl 1-pyrophosphate in the chloroplast. 1-(5-phospho-D-ribosyl)-ATP:diphosphate phospho-alpha-D-ribosyl-transferase (EC 2.4.2.17), encoded by lcl_NC_053043.1_prot_XP_039686127.1_62 or lcl_NC_053043.1_prot_XP_039686128.1_61 or lcl_NC_053045.1_prot_XP_003610300.1_6513.
- NAD+ + L-histidinol <-> NADH + H+, proton + L-histidinal in the chloroplast. L-histidinol:NAD+ oxidoreductase (EC 1.1.1.23), encoded by lcl_NC_053043.1_prot_XP_003594553.1_1434.
- alpha-Ketoglutarate, 2-Oxoglutarate + H+, proton + L-Histidinol phosphate <-> Glutamate + 3-(Imidazol-4-yl)-2-oxopropyl phosphate in the chloroplast. 5-Amino-2-oxopentanoate:2-oxoglutarate aminotransferase (EC 2.6.1.9), no gene assigned.
- H2O, water + NAD+ + L-histidinal -> NADH + H+, proton + L-Histidine in the chloroplast. L-histidinal:NAD+ oxidoreductase (EC 1.1.1.23), encoded by lcl_NC_053043.1_prot_XP_003594553.1_1434.
- H2O, water + L-Histidinol phosphate -> Orthophosphate + 2 H+, proton + L-histidinol in the chloroplast. L-histidinol-phosphate phosphohydrolase (EC 3.1.3.15), no gene assigned.
- D-erythro-1-(Imidazol-4-yl)glycerol 3-phosphate -> H2O, water + 3-(Imidazol-4-yl)-2-oxopropyl phosphate in the chloroplast. D-erythro-1-(Imidazol-4-yl)glycerol 3-phosphate hydro-lyase (EC 4.2.1.19), encoded by LOC25485215 or lcl_NC_053042.1_prot_XP_013469848.1_5349.
- H2O, water + 1-(5-Phospho-D-ribosyl)-ATP -> Diphosphate, Pyrophosphate + 3 H+, proton + Phosphoribosyl-AMP in the chloroplast. Phosphoribosyl-ATP pyrophosphohydrolase (EC 3.6.1.31), no gene assigned.
- H2O, water + Phosphoribosyl-AMP -> 5-(5-Phospho-D-ribosylaminoformimino)-1-(5-phosphoribosyl)-imidazole-4-carboxamide in the chloroplast. 1-(5-phospho-D-ribosyl)-AMP 1,6-hydrolase (EC 3.5.4.19), no gene assigned.
- 5-(5-Phospho-D-ribosylaminoformimino)-1-(5-phosphoribosyl)-imidazole-4-carboxamide -> N-(5'-Phospho-D-1'-ribulosylformimino)-5-amino-1-(5''-phospho-D-ribosyl)-4-imidazolecarboxamide in the chloroplast. N-(5'-phospho-D-ribosylformimino)-5-amino-1- (5''-phospho-D-ribosyl)-4-imidazolecarboxamide ketol-isomerase; (EC 5.3.1.16), encoded by LOC11441829 or lcl_NC_053043.1_prot_XP_003593687.1_594.
- Glutamine + N-(5'-Phospho-D-1'-ribulosylformimino)-5-amino-1-(5''-phospho-D-ribosyl)-4-imidazolecarboxamide -> Glutamate + 3 H+, proton + D-erythro-1-(Imidazol-4-yl)glycerol 3-phosphate + 5-amino-1-(5-phospho-D-ribosyl)imidazole-4-carboxamide in the chloroplast. 5-[(5-phospho-1-deoxy-D-ribulos-1-ylamino)methylideneamino]-1-(5-phospho-beta-D-ribosyl)imidazole-4-carboxamide D-erythro-1-(imidazol-4-yl)glycerol 3-phosphate-lyase (L-glutamine-hydrolysing; 5-amino-1-(5-phospho-beta-D-ribosyl)imidazole-4-carboxamide-forming) (EC 4.3.2.10), encoded by lcl_NC_053044.1_prot_XP_013459818.1_1759 or lcl_NC_053044.1_prot_XP_013459819.1_1758.